L-tyrosine biosynthesis III in an organism or community that the file does not name
Subsystem of filtered-Reactions.tbl (DriesClose/Validation-PaRMMoSaHN), a genome-scale metabolic model of an organism or community that the file does not name. It holds 3 reactions and 2 genes.

- Chorismate => Prephenate in the cytosol. Chorismate pyruvatemutase (EC 5.4.99.5), encoded by BPNJPA_08455. KEGG R01715; MetaNetX MNXR96708.
- Oxaloacetate + Pretyrosine <=> L-Aspartate + Prephenate in the cytosol. L-arogenate:2-oxoglutarate aminotransferase (EC 2.6.1.78), encoded by BPNJPA_14310. KEGG R01731; MetaNetX MNXR107146.
- 2-Oxoglutarate + Pretyrosine <=> L-Glutamate + Prephenate in the cytosol. L-arogenate:2-oxoglutarate aminotransferase (EC 2.6.1.79), encoded by BPNJPA_14310. KEGG R07276; MetaNetX MNXR110959.